filtered-Reactions.tbl (DriesClose/Validation-PaRMMoSaHN): cyanide degradation
Organism: an organism or community that the file does not name
3 reactions and 3 genes.

reaction | equation | compartment | EC | gene rule | PMID
rxn02041_c0: Cysteine hydrogen-sulfide-lyase (adding HCN) | HCN + Cysteine ⇌ H+ + H2S + L-3-Cyanoalanine | cytosol | 4.4.1.9 | EGBHEG_09460 or EGBHEG_25830 or EGBHEG_25980 | -
rxn02516_c0: L-cysteine hydrogen-sulfide-lyase (adding HCN) | L-Cysteine + HCN → H+ + H2S + L-3-Cyanoalanine | cytosol | 4.4.1.9 | EGBHEG_09460 or EGBHEG_25830 or EGBHEG_25980 | -
rxn15370_c0: Cysteine hydrogen-sulfide-lyase (adding HCN) | HCN + D-Cysteine → H+ + H2S + L-3-Cyanoalanine | cytosol | 4.4.1.9 | EGBHEG_09460 or EGBHEG_25830 or EGBHEG_25980 | -

Genes: EGBHEG_09460, EGBHEG_25830, EGBHEG_25980